Cardiolipin Biosynthesis CL(18:0/20:2(11Z,14Z)/18:0/22:6(4Z,7Z,10Z,13Z,16Z,19Z)) (SMP0650943)

Organism: Rattus norvegicus
Category: Metabolite Pathway / Metabolic
Propagated by homology from SMP0213036

Description
Cardiolipin (CL) is an important component of the inner mitochondrial membrane where it constitutes about 20% of the total lipid composition. It is essential for the optimal function of numerous enzymes that are involved in mitochondrial energy metabolism (Wikipedia). Cardiolipin biosynthesis occurs mainly in the mitochondria, but there also exists an alternative synthesis route for CDP-diacylglycerol that takes place in the endoplasmic reticulum. This second route may supplement this pathway. All membrane-localized enzymes are coloured dark green in the image. First, dihydroxyacetone phosphate (or glycerone phosphate) from glycolysis is used by the cytosolic enzyme glycerol-3-phosphate dehydrogenase [NAD(+)] to synthesize sn-glycerol 3-phosphate. Second, the mitochondrial outer membrane enzyme glycerol-3-phosphate acyltransferase esterifies an acyl-group to the sn-1 position of sn-glycerol 3-phosphate to form 1-acyl-sn-glycerol 3-phosphate (lysophosphatidic acid or LPA). Third, the enzyme 1-acyl-sn-glycerol-3-phosphate acyltransferase converts LPA into phosphatidic acid (PA or 1,2-diacyl-sn-glycerol 3-phosphate) by esterifying an acyl-group to the sn-2 position of the glycerol backbone. PA is then transferred to the inner mitochondrial membrane to continue cardiolipin synthesis. Fourth, magnesium-dependent phosphatidate cytidylyltransferase catalyzes the conversion of PA into CDP-diacylglycerol. Fifth, CDP-diacylglycerol--glycerol-3-phosphate 3-phosphatidyltransferase synthesizes phosphatidylglycerophosphate (PGP). Sixth, phosphatidylglycerophosphatase and protein-tyrosine phosphatase dephosphorylates PGP to form phosphatidylglycerol (PG). Last, cardiolipin synthase catalyzes the synthesis of cardiolipin by transferring a phosphatidyl group from a second CDP-diacylglycerol to PG. It requires a divalent metal cation cofactor.

References
PMID 15057822, PMID 22673903, PMID 15489334, PMID 15632090